L-homocysteine biosynthesis in an organism or community that the file does not name
Subsystem of filtered-Reactions.tbl (DriesClose/Validation-PaRMMoSaHN), a genome-scale metabolic model of an organism or community that the file does not name. It holds 4 reactions and 5 genes.

1. Acetyl-CoA:L-homoserine O-acetyltransferase (rxn01303_c0), EC 2.3.1.31
   Acetyl-CoA + L-Homoserine => CoA + O-Acetyl-L-homoserine  (cytosol)
   Genes: KDHFCO_11360

2. O-acetyl-L-homoserine:methanethiol 3-amino-3-carboxypropyltransferase (rxn00453_c0), EC 2.5.1.49
   MTTL + O-Acetyl-L-homoserine => H+ + L-Methionine + Acetate  (cytosol)
   Genes: KDHFCO_00490 or KDHFCO_09215

3. O-acetyl-L-homoserine:hydrogen sulfide S-(3-amino-3-carboxypropyl)transferase (rxn00952_c0), EC 2.5.1.49
   O-Acetyl-L-homoserine + H2S => Acetate + Homocysteine  (cytosol)
   Genes: KDHFCO_00490 or KDHFCO_09215

4. O3-acetyl-L-serine:thiosulfate 2-amino-2-carboxyethyltransferase (reducing, L-cysteine-forming) (rxn05733_c0), EC 2.5.1.49
   O-Acetyl-L-serine + H2S2O3 + trdrd => H+ + Acetate + L-Cysteine + Sulfite + trdox  (cytosol)
   Genes: KDHFCO_00490 or KDHFCO_02640 or KDHFCO_09210 or KDHFCO_09215